One subsystem of Path2Models BMID000000140676, a genome-scale metabolic model of Pyrolobus fumarii (strain DSM 11204 / 1A): 28 reactions and 41 genes.
The model assigns no subsystems; reactions are grouped by the KEGG pathway of their KEGG reaction, so a group may be only a fragment of its pathway. Arrows are two-way because the pipeline did not curate directions.

- ADP + phosphate + succinyl-CoA(5-) ⇌ CoA + succinate(2-) + ATP in the intracellular. Succinate:CoA ligase (ADP-forming) (EC 6.2.1.4, 6.2.1.5), encoded by sucD [Pyrfu_1215] or sucC [Pyrfu_1216]. KEGG R00405.
- H(+) + succinate(2-) + FAD ⇌ H(+) + FADH2 + fumarate(2-) in the intracellular. Succinate:(acceptor) oxidoreductase (EC 1.3.5.1, 1.3.99.1), encoded by PYRFU_RS06255 [Pyrfu_1277] or PYRFU_RS06260 [Pyrfu_1278]. KEGG R00408.
- H2O + fumarate(2-) ⇌ (S)-malate in the intracellular. (S)-malate hydro-lyase (fumarate-forming) (EC 4.2.1.2), encoded by PYRFU_RS05170 [Pyrfu_1039] or PYRFU_RS06250 [Pyrfu_1276] or MetaCyc_GHUY_1076_MONOMER or MetaCyc_GHUY_1316_MONOMER. KEGG R01082.
- H(+) + NADH(2-) + oxaloacetate ⇌ NAD(+) + (S)-malate in the intracellular. (S)-malate:NAD+ oxidoreductase (EC 1.1.1.299, 1.1.1.37, 1.1.1.38), encoded by PYRFU_RS03110 [Pyrfu_0636]. KEGG R00342.
- succinyl-CoA(5-) + (S)-malate ⇌ (S)-malyl-CoA + succinate(2-) in the intracellular. succinyl-CoA:malate CoA-transferase (EC 2.8.3.-), encoded by sucD [Pyrfu_1215] or sucC [Pyrfu_1216]. KEGG R00406.
- H(+) + NADH(2-) + acetoacetyl-CoA(4-) ⇌ (S)-3-hydroxybutanoyl-CoA(4-) + NAD(+) in the intracellular. (S)-3-Hydroxybutanoyl-CoA:NAD+ oxidoreductase (EC 1.1.1.157, 1.1.1.211, 1.1.1.35), encoded by PYRFU_RS07015 [Pyrfu_1428]. KEGG R01975.
- H2O + crotonoyl-CoA(4-) ⇌ (S)-3-hydroxybutanoyl-CoA(4-) in the intracellular. (S)-3-Hydroxybutanoyl-CoA hydro-lyase (EC 4.2.1.-, 4.2.1.116, 4.2.1.17, 4.2.1.55), encoded by PYRFU_RS07015 [Pyrfu_1428] or MetaCyc_GHUY_1471_MONOMER. KEGG R03026.
- H(+) + NADH(2-) + (6R)-5,10-methylenetetrahydrofolate ⇌ 5-methyltetrahydrofolate(2-) + NAD(+) in the intracellular. 5-methyltetrahydrofolate:NAD+ oxidoreductase (EC 1.5.1.20), no gene assigned. KEGG R07168.
- CoA + acetoacetyl-CoA(4-) ⇌ 2 acetyl-CoA(4-) in the intracellular. Acetyl-CoA:acetyl-CoA C-acetyltransferase (EC 2.3.1.16, 2.3.1.9), encoded by PYRFU_RS03770 [Pyrfu_0766] or PYRFU_RS06655 [Pyrfu_1356]. KEGG R00238.
- H(+) + CO(2) + reduced ferredoxin + acetyl-CoA(4-) ⇌ CoA + oxidized ferredoxin + pyruvate in the intracellular. pyruvate:ferredoxin 2-oxidoreductase (CoA-acetylating) (EC 1.2.7.-, 1.2.7.1), encoded by porB [Pyrfu_0708] or PYRFU_RS03495 [Pyrfu_0709] or PYRFU_RS03500 [Pyrfu_0710] or PYRFU_RS03505 [Pyrfu_0711] or PYRFU_RS05690 [Pyrfu_1144] or MetaCyc_GHUY_739_MONOMER or MetaCyc_GHUY_740_MONOMER or MetaCyc_GHUY_1312_MONOMER. KEGG R01196.
- 2 H(+) + CO(2) + 2 reduced ferredoxin + succinyl-CoA(5-) ⇌ CoA + 2 oxidized ferredoxin + 2-oxoglutarate in the intracellular. 2-oxoglutarate:ferredoxin oxidoreductase (decarboxylating) (EC 1.2.7.3), encoded by PYRFU_RS06225 [Pyrfu_1271] or PYRFU_RS06230 [Pyrfu_1272] or PYRFU_RS06235 [Pyrfu_1273] or PYRFU_RS06240 [Pyrfu_1274] or PYRFU_RS05690 [Pyrfu_1144]. KEGG R01197.
- CO(2) + 2-oxoglutarate + NADPH ⇌ NADP(+) + isocitrate(3-) in the intracellular. Isocitrate:NADP+ oxidoreductase (decarboxylating) (EC 1.1.1.42), encoded by PYRFU_RS05270 [Pyrfu_1059]. KEGG R00267.
- formate + NADP(+) ⇌ CO(2) + NADPH in the intracellular. formate:NADP+ oxidoreductase (EC 1.2.1.2, 1.2.1.43), encoded by PYRFU_RS03670 [Pyrfu_0745]. KEGG R00134.
- H(+) + oxaloacetate + phosphate ⇌ CO(2) + H2O + phosphoenolpyruvate in the intracellular. phosphate:oxaloacetate carboxy-lyase (adding phosphate;phosphoenolpyruvate-forming) (EC 4.1.1.31), encoded by ppcA [Pyrfu_0849]. KEGG R00345.
- H2O + pyruvate + ATP ⇌ 2 H(+) + AMP + phosphoenolpyruvate + phosphate in the intracellular. ATP:pyruvate,water phosphotransferase (EC 2.7.9.2), encoded by ppsA [Pyrfu_0863] or MetaCyc_GHUY_897_MONOMER. KEGG R00199.
- H(+) + 4-oxobutanoate + NADPH ⇌ NADP(+) + 4-hydroxybutyrate in the intracellular. R09281 (EC 1.1.1.-, 1.1.1.19, 1.1.1.n11, 1.2.1.-), encoded by MetaCyc_GHUY_1168_MONOMER. KEGG R09281.
- diphosphate(3-) + AMP + 4-hydroxybutyryl-CoA(4-) ⇌ CoA + ATP + 4-hydroxybutyrate in the intracellular. 4-hydroxybutyrate:CoA ligase (AMP-forming) (EC 6.2.1.-), encoded by PYRFU_RS05130 [Pyrfu_1031] or MetaCyc_GHUY_1068_MONOMER. KEGG R09279.
- H(+) + 3-oxopropanoate + NADPH ⇌ NADP(+) + 3-hydroxypropanoate in the intracellular. 3-hydroxypropionate:NADP+ oxidoreductase (EC 1.1.1.-, 1.1.1.298), encoded by MetaCyc_GHUY_1160_MONOMER. KEGG R09289.
- diphosphate(3-) + 3-hydroxypropanoyl-CoA(4-) + AMP ⇌ CoA + ATP + 3-hydroxypropanoate in the intracellular. 3-hydroxypropionate:CoA ligase (AMP-forming) (EC 6.2.1.36), encoded by MetaCyc_GHUY_1012_MONOMER. KEGG R09286.
- (6R)-5,10-methylenetetrahydrofolate + NADP(+) ⇌ (6R)-5,10-methenyltetrahydrofolate + NADPH in the intracellular. 5,10-methylenetetrahydrofolate:NADP+ oxidoreductase (EC 1.5.1.5), no gene assigned. KEGG R01220.
- H2O + (6R)-5,10-methenyltetrahydrofolate ⇌ H(+) + 10-formyltetrahydrofolate(2-) in the intracellular. 5,10-Methenyltetrahydrofolate 5-hydrolase (decyclizing) (EC 3.5.4.9, 6.3.4.3), no gene assigned. KEGG R01655.
- ATP + formate + (6S)-5,6,7,8-tetrahydrofolate ⇌ 10-formyltetrahydrofolate(2-) + ADP + phosphate in the intracellular. Formate:tetrahydrofolate ligase (ADP-forming) (EC 3.5.4.9, 6.3.4.3), encoded by purT [Pyrfu_1624]. KEGG R00943.
- diphosphate(3-) + AMP + acetyl-CoA(4-) ⇌ CoA + acetate + ATP in the intracellular. Acetate:CoA ligase (AMP-forming) (EC 6.2.1.1), encoded by acs [Pyrfu_0975] or PYRFU_RS06930 [Pyrfu_1411] or MetaCyc_GHUY_1012_MONOMER. KEGG R00235.
- CoA + citrate + ATP ⇌ acetyl-CoA(4-) + oxaloacetate + ADP + phosphate in the intracellular. acetyl-CoA:oxaloacetate C-acetyltransferase [(pro-S)-carboxymethyl-forming, ADP-phosphorylating] (EC 2.3.3.8, 4.1.3.6), encoded by PYRFU_RS06410 [Pyrfu_1311]. KEGG R00352.
- crotonoyl-CoA(4-) ⇌ vinylacetyl-CoA(4-) in the intracellular. Vinylacetyl-CoA delta3-delta2-isomerase (EC 5.3.3.3), encoded by PYRFU_RS06245 [Pyrfu_1275] or MetaCyc_GHUY_1315_MONOMER. KEGG R03031.
- H2O + vinylacetyl-CoA(4-) ⇌ 4-hydroxybutyryl-CoA(4-) in the intracellular. 4-hydroxybutanoyl-CoA hydro-lyase (EC 4.2.1.120), encoded by PYRFU_RS06245 [Pyrfu_1275] or MetaCyc_GHUY_1315_MONOMER. KEGG R05337.
- H2O + acryloyl-CoA(4-) ⇌ 3-hydroxypropanoyl-CoA(4-) in the intracellular. 3-Hydroxypropionyl-CoA hydro-lyase (EC 4.2.1.116, 4.2.1.17), encoded by MetaCyc_GHUY_1471_MONOMER. KEGG R03045.
- H2O + cis-aconitate(3-) ⇌ citrate in the intracellular. citrate hydro-lyase (cis-aconitate-forming) (EC 4.2.1.3, 4.2.1.4), no gene assigned. KEGG R01325.

Subsystem: Carbon fixation pathways in prokaryotes